Reactions with no subsystem in an organism or community that the file does not name (part 109 of 113)
Subsystem of modelKMX_hLF (edkerk/pcSecYeastSpecies), a genome-scale metabolic model of an organism or community that the file does not name. It holds 17128 reactions and 738 genes.

- 1035 ATP + 2070 H2O + 1035 GTP + 30 Val-tRNA(Val) + 29 Ile-tRNA(Ile) + 39 Leu-tRNA(Leu) + 8 Trp-tRNA(Trp) + 9 Met-tRNA(Met) + 5 Cys-tRNA(Cys) + 11 His-tRNA(His) + 11 Tyr-tRNA(Tyr) + 24 Ala-tRNA(Ala) + 18 Asn-tRNA(Asn) + 21 Gln-tRNA(Gln) + 31 Gly-tRNA(Gly) + 59 Lys-tRNA(Lys) + 18 Phe-tRNA(Phe) + 26 Pro-tRNA(Pro) + 36 Ser-tRNA(Ser) + 27 Thr-tRNA(Thr) + 35 Asp-tRNA(Asp) + 35 s_0428 + 45 s_0748 => 2070 H+ + 1035 ADP + 2070 phosphate + 1035 GDP + 30 tRNA(Val), cytoplasmic + 29 tRNA(Ile), cytoplasmic + 39 tRNA(Leu), cytoplasmic + 8 tRNA(Trp), cytoplasmic + 9 tRNA(Met), cytoplasmic + 5 tRNA(Cys), cytoplasmic + 11 tRNA(His), cytoplasmic + 11 tRNA(Tyr), cytoplasmic + 24 tRNA(Ala), cytoplasmic + 18 tRNA(Asn), cytoplasmic + 21 tRNA(Gln), cytoplasmic + 31 tRNA(Gly), cytoplasmic + 59 tRNA(Lys), cytoplasmic + 18 tRNA(Phe), cytoplasmic + 26 tRNA(Pro), cytoplasmic + 36 tRNA(Ser), cytoplasmic + 27 tRNA(Thr), cytoplasmic + 35 tRNA(Asp), cytoplasmic + 35 s_1583 + 45 s_1591 + KLMA 40012 peptide in the cytoplasm. r_KLMA_40012_peptide_translation, no gene assigned.
- 159 ATP + 318 H2O + 159 GTP + 4 Val-tRNA(Val) + 5 Ile-tRNA(Ile) + 10 Leu-tRNA(Leu) + 2 Met-tRNA(Met) + 2 Tyr-tRNA(Tyr) + 7 Ala-tRNA(Ala) + 7 Asn-tRNA(Asn) + 3 Gln-tRNA(Gln) + 2 Gly-tRNA(Gly) + 13 Lys-tRNA(Lys) + 4 Phe-tRNA(Phe) + 2 Pro-tRNA(Pro) + 3 Ser-tRNA(Ser) + 4 Thr-tRNA(Thr) + 3 Asp-tRNA(Asp) + 5 s_0428 + 3 s_0748 => 318 H+ + 159 ADP + 318 phosphate + 159 GDP + 4 tRNA(Val), cytoplasmic + 5 tRNA(Ile), cytoplasmic + 10 tRNA(Leu), cytoplasmic + 2 tRNA(Met), cytoplasmic + 2 tRNA(Tyr), cytoplasmic + 7 tRNA(Ala), cytoplasmic + 7 tRNA(Asn), cytoplasmic + 3 tRNA(Gln), cytoplasmic + 2 tRNA(Gly), cytoplasmic + 13 tRNA(Lys), cytoplasmic + 4 tRNA(Phe), cytoplasmic + 2 tRNA(Pro), cytoplasmic + 3 tRNA(Ser), cytoplasmic + 4 tRNA(Thr), cytoplasmic + 3 tRNA(Asp), cytoplasmic + 5 s_1583 + 3 s_1591 + KLMA 40039 peptide in the cytoplasm. r_KLMA_40039_peptide_translation, no gene assigned.
- 2531 ATP + 5062 H2O + 2531 GTP + 91 Val-tRNA(Val) + 63 Ile-tRNA(Ile) + 92 Leu-tRNA(Leu) + 7 Trp-tRNA(Trp) + 30 Met-tRNA(Met) + 10 Cys-tRNA(Cys) + 22 His-tRNA(His) + 31 Tyr-tRNA(Tyr) + 70 Ala-tRNA(Ala) + 51 Asn-tRNA(Asn) + 50 Gln-tRNA(Gln) + 58 Gly-tRNA(Gly) + 118 Lys-tRNA(Lys) + 51 Phe-tRNA(Phe) + 61 Pro-tRNA(Pro) + 97 Ser-tRNA(Ser) + 63 Thr-tRNA(Thr) + 92 Asp-tRNA(Asp) + 73 s_0428 + 135 s_0748 => 5062 H+ + 2531 ADP + 5062 phosphate + 2531 GDP + 91 tRNA(Val), cytoplasmic + 63 tRNA(Ile), cytoplasmic + 92 tRNA(Leu), cytoplasmic + 7 tRNA(Trp), cytoplasmic + 30 tRNA(Met), cytoplasmic + 10 tRNA(Cys), cytoplasmic + 22 tRNA(His), cytoplasmic + 31 tRNA(Tyr), cytoplasmic + 70 tRNA(Ala), cytoplasmic + 51 tRNA(Asn), cytoplasmic + 50 tRNA(Gln), cytoplasmic + 58 tRNA(Gly), cytoplasmic + 118 tRNA(Lys), cytoplasmic + 51 tRNA(Phe), cytoplasmic + 61 tRNA(Pro), cytoplasmic + 97 tRNA(Ser), cytoplasmic + 63 tRNA(Thr), cytoplasmic + 92 tRNA(Asp), cytoplasmic + 73 s_1583 + 135 s_1591 + KLMA 40072 peptide in the cytoplasm. r_KLMA_40072_peptide_translation, no gene assigned.
- 411 ATP + 822 H2O + 411 GTP + 15 Val-tRNA(Val) + 6 Ile-tRNA(Ile) + 13 Leu-tRNA(Leu) + 5 Trp-tRNA(Trp) + 2 Met-tRNA(Met) + Cys-tRNA(Cys) + 6 His-tRNA(His) + 12 Tyr-tRNA(Tyr) + 14 Ala-tRNA(Ala) + 12 Asn-tRNA(Asn) + 11 Gln-tRNA(Gln) + 13 Gly-tRNA(Gly) + 22 Lys-tRNA(Lys) + 4 Phe-tRNA(Phe) + 6 Pro-tRNA(Pro) + 10 Ser-tRNA(Ser) + 9 Thr-tRNA(Thr) + 5 Asp-tRNA(Asp) + 32 s_0428 + 7 s_0748 => 822 H+ + 411 ADP + 822 phosphate + 411 GDP + 15 tRNA(Val), cytoplasmic + 6 tRNA(Ile), cytoplasmic + 13 tRNA(Leu), cytoplasmic + 5 tRNA(Trp), cytoplasmic + 2 tRNA(Met), cytoplasmic + tRNA(Cys), cytoplasmic + 6 tRNA(His), cytoplasmic + 12 tRNA(Tyr), cytoplasmic + 14 tRNA(Ala), cytoplasmic + 12 tRNA(Asn), cytoplasmic + 11 tRNA(Gln), cytoplasmic + 13 tRNA(Gly), cytoplasmic + 22 tRNA(Lys), cytoplasmic + 4 tRNA(Phe), cytoplasmic + 6 tRNA(Pro), cytoplasmic + 10 tRNA(Ser), cytoplasmic + 9 tRNA(Thr), cytoplasmic + 5 tRNA(Asp), cytoplasmic + 32 s_1583 + 7 s_1591 + KLMA 40080 peptide in the cytoplasm. r_KLMA_40080_peptide_translation, no gene assigned.
- 305 ATP + 610 H2O + 305 GTP + 10 Val-tRNA(Val) + 12 Ile-tRNA(Ile) + 14 Leu-tRNA(Leu) + 2 Trp-tRNA(Trp) + 4 Met-tRNA(Met) + 4 His-tRNA(His) + 6 Tyr-tRNA(Tyr) + 13 Ala-tRNA(Ala) + 6 Asn-tRNA(Asn) + 3 Gln-tRNA(Gln) + 9 Gly-tRNA(Gly) + 15 Lys-tRNA(Lys) + 3 Phe-tRNA(Phe) + 7 Pro-tRNA(Pro) + 15 Ser-tRNA(Ser) + 5 Thr-tRNA(Thr) + 4 Asp-tRNA(Asp) + 13 s_0428 + 7 s_0748 => 610 H+ + 305 ADP + 610 phosphate + 305 GDP + 10 tRNA(Val), cytoplasmic + 12 tRNA(Ile), cytoplasmic + 14 tRNA(Leu), cytoplasmic + 2 tRNA(Trp), cytoplasmic + 4 tRNA(Met), cytoplasmic + 4 tRNA(His), cytoplasmic + 6 tRNA(Tyr), cytoplasmic + 13 tRNA(Ala), cytoplasmic + 6 tRNA(Asn), cytoplasmic + 3 tRNA(Gln), cytoplasmic + 9 tRNA(Gly), cytoplasmic + 15 tRNA(Lys), cytoplasmic + 3 tRNA(Phe), cytoplasmic + 7 tRNA(Pro), cytoplasmic + 15 tRNA(Ser), cytoplasmic + 5 tRNA(Thr), cytoplasmic + 4 tRNA(Asp), cytoplasmic + 13 s_1583 + 7 s_1591 + KLMA 40094 peptide in the cytoplasm. r_KLMA_40094_peptide_translation, no gene assigned.
- 9831 ATP + 19662 H2O + 9831 GTP + 288 Val-tRNA(Val) + 314 Ile-tRNA(Ile) + 550 Leu-tRNA(Leu) + 59 Trp-tRNA(Trp) + 108 Met-tRNA(Met) + 53 Cys-tRNA(Cys) + 78 His-tRNA(His) + 134 Tyr-tRNA(Tyr) + 264 Ala-tRNA(Ala) + 279 Asn-tRNA(Asn) + 185 Gln-tRNA(Gln) + 198 Gly-tRNA(Gly) + 338 Lys-tRNA(Lys) + 215 Phe-tRNA(Phe) + 161 Pro-tRNA(Pro) + 436 Ser-tRNA(Ser) + 259 Thr-tRNA(Thr) + 349 Asp-tRNA(Asp) + 195 s_0428 + 452 s_0748 => 19662 H+ + 9831 ADP + 19662 phosphate + 9831 GDP + 288 tRNA(Val), cytoplasmic + 314 tRNA(Ile), cytoplasmic + 550 tRNA(Leu), cytoplasmic + 59 tRNA(Trp), cytoplasmic + 108 tRNA(Met), cytoplasmic + 53 tRNA(Cys), cytoplasmic + 78 tRNA(His), cytoplasmic + 134 tRNA(Tyr), cytoplasmic + 264 tRNA(Ala), cytoplasmic + 279 tRNA(Asn), cytoplasmic + 185 tRNA(Gln), cytoplasmic + 198 tRNA(Gly), cytoplasmic + 338 tRNA(Lys), cytoplasmic + 215 tRNA(Phe), cytoplasmic + 161 tRNA(Pro), cytoplasmic + 436 tRNA(Ser), cytoplasmic + 259 tRNA(Thr), cytoplasmic + 349 tRNA(Asp), cytoplasmic + 195 s_1583 + 452 s_1591 + KLMA 40168 peptide in the cytoplasm. r_KLMA_40168_peptide_translation, no gene assigned.
- 137 ATP + 274 H2O + 137 GTP + 10 Val-tRNA(Val) + 3 Ile-tRNA(Ile) + 6 Leu-tRNA(Leu) + 3 Met-tRNA(Met) + 2 Ala-tRNA(Ala) + Asn-tRNA(Asn) + Gln-tRNA(Gln) + 6 Gly-tRNA(Gly) + 4 Lys-tRNA(Lys) + Phe-tRNA(Phe) + 2 Pro-tRNA(Pro) + 3 Ser-tRNA(Ser) + 7 Thr-tRNA(Thr) + 3 Asp-tRNA(Asp) + 10 s_0428 + 6 s_0748 => 274 H+ + 137 ADP + 274 phosphate + 137 GDP + 10 tRNA(Val), cytoplasmic + 3 tRNA(Ile), cytoplasmic + 6 tRNA(Leu), cytoplasmic + 3 tRNA(Met), cytoplasmic + 2 tRNA(Ala), cytoplasmic + tRNA(Asn), cytoplasmic + tRNA(Gln), cytoplasmic + 6 tRNA(Gly), cytoplasmic + 4 tRNA(Lys), cytoplasmic + tRNA(Phe), cytoplasmic + 2 tRNA(Pro), cytoplasmic + 3 tRNA(Ser), cytoplasmic + 7 tRNA(Thr), cytoplasmic + 3 tRNA(Asp), cytoplasmic + 10 s_1583 + 6 s_1591 + KLMA 40189 peptide in the cytoplasm. r_KLMA_40189_peptide_translation, no gene assigned.
- 3561 ATP + 7122 H2O + 3561 GTP + 125 Val-tRNA(Val) + 133 Ile-tRNA(Ile) + 236 Leu-tRNA(Leu) + 10 Trp-tRNA(Trp) + 35 Met-tRNA(Met) + 14 Cys-tRNA(Cys) + 30 His-tRNA(His) + 50 Tyr-tRNA(Tyr) + 98 Ala-tRNA(Ala) + 106 Asn-tRNA(Asn) + 61 Gln-tRNA(Gln) + 48 Gly-tRNA(Gly) + 134 Lys-tRNA(Lys) + 94 Phe-tRNA(Phe) + 47 Pro-tRNA(Pro) + 180 Ser-tRNA(Ser) + 113 Thr-tRNA(Thr) + 95 Asp-tRNA(Asp) + 57 s_0428 + 114 s_0748 => 7122 H+ + 3561 ADP + 7122 phosphate + 3561 GDP + 125 tRNA(Val), cytoplasmic + 133 tRNA(Ile), cytoplasmic + 236 tRNA(Leu), cytoplasmic + 10 tRNA(Trp), cytoplasmic + 35 tRNA(Met), cytoplasmic + 14 tRNA(Cys), cytoplasmic + 30 tRNA(His), cytoplasmic + 50 tRNA(Tyr), cytoplasmic + 98 tRNA(Ala), cytoplasmic + 106 tRNA(Asn), cytoplasmic + 61 tRNA(Gln), cytoplasmic + 48 tRNA(Gly), cytoplasmic + 134 tRNA(Lys), cytoplasmic + 94 tRNA(Phe), cytoplasmic + 47 tRNA(Pro), cytoplasmic + 180 tRNA(Ser), cytoplasmic + 113 tRNA(Thr), cytoplasmic + 95 tRNA(Asp), cytoplasmic + 57 s_1583 + 114 s_1591 + KLMA 40228 peptide in the cytoplasm. r_KLMA_40228_peptide_translation, no gene assigned.
- 589 ATP + 1178 H2O + 589 GTP + 18 Val-tRNA(Val) + 19 Ile-tRNA(Ile) + 23 Leu-tRNA(Leu) + Trp-tRNA(Trp) + 6 Met-tRNA(Met) + Cys-tRNA(Cys) + 7 His-tRNA(His) + 8 Tyr-tRNA(Tyr) + 9 Ala-tRNA(Ala) + 21 Asn-tRNA(Asn) + 11 Gln-tRNA(Gln) + 14 Gly-tRNA(Gly) + 33 Lys-tRNA(Lys) + 20 Phe-tRNA(Phe) + 13 Pro-tRNA(Pro) + 8 Ser-tRNA(Ser) + 16 Thr-tRNA(Thr) + 13 Asp-tRNA(Asp) + 23 s_0428 + 30 s_0748 => 1178 H+ + 589 ADP + 1178 phosphate + 589 GDP + 18 tRNA(Val), cytoplasmic + 19 tRNA(Ile), cytoplasmic + 23 tRNA(Leu), cytoplasmic + tRNA(Trp), cytoplasmic + 6 tRNA(Met), cytoplasmic + tRNA(Cys), cytoplasmic + 7 tRNA(His), cytoplasmic + 8 tRNA(Tyr), cytoplasmic + 9 tRNA(Ala), cytoplasmic + 21 tRNA(Asn), cytoplasmic + 11 tRNA(Gln), cytoplasmic + 14 tRNA(Gly), cytoplasmic + 33 tRNA(Lys), cytoplasmic + 20 tRNA(Phe), cytoplasmic + 13 tRNA(Pro), cytoplasmic + 8 tRNA(Ser), cytoplasmic + 16 tRNA(Thr), cytoplasmic + 13 tRNA(Asp), cytoplasmic + 23 s_1583 + 30 s_1591 + KLMA 40243 peptide in the cytoplasm. r_KLMA_40243_peptide_translation, no gene assigned.
- 777 ATP + 1554 H2O + 777 GTP + 33 Val-tRNA(Val) + 21 Ile-tRNA(Ile) + 40 Leu-tRNA(Leu) + 2 Trp-tRNA(Trp) + 4 Met-tRNA(Met) + 6 His-tRNA(His) + 7 Tyr-tRNA(Tyr) + 22 Ala-tRNA(Ala) + 21 Asn-tRNA(Asn) + 14 Gln-tRNA(Gln) + 10 Gly-tRNA(Gly) + 52 Lys-tRNA(Lys) + 11 Phe-tRNA(Phe) + 14 Pro-tRNA(Pro) + 41 Ser-tRNA(Ser) + 27 Thr-tRNA(Thr) + 24 Asp-tRNA(Asp) + 9 s_0428 + 30 s_0748 => 1554 H+ + 777 ADP + 1554 phosphate + 777 GDP + 33 tRNA(Val), cytoplasmic + 21 tRNA(Ile), cytoplasmic + 40 tRNA(Leu), cytoplasmic + 2 tRNA(Trp), cytoplasmic + 4 tRNA(Met), cytoplasmic + 6 tRNA(His), cytoplasmic + 7 tRNA(Tyr), cytoplasmic + 22 tRNA(Ala), cytoplasmic + 21 tRNA(Asn), cytoplasmic + 14 tRNA(Gln), cytoplasmic + 10 tRNA(Gly), cytoplasmic + 52 tRNA(Lys), cytoplasmic + 11 tRNA(Phe), cytoplasmic + 14 tRNA(Pro), cytoplasmic + 41 tRNA(Ser), cytoplasmic + 27 tRNA(Thr), cytoplasmic + 24 tRNA(Asp), cytoplasmic + 9 s_1583 + 30 s_1591 + KLMA 40251 peptide in the cytoplasm. r_KLMA_40251_peptide_translation, no gene assigned.
- 2949 ATP + 5898 H2O + 2949 GTP + 84 Val-tRNA(Val) + 93 Ile-tRNA(Ile) + 133 Leu-tRNA(Leu) + 13 Trp-tRNA(Trp) + 31 Met-tRNA(Met) + 5 Cys-tRNA(Cys) + 36 His-tRNA(His) + 57 Tyr-tRNA(Tyr) + 79 Ala-tRNA(Ala) + 73 Asn-tRNA(Asn) + 62 Gln-tRNA(Gln) + 84 Gly-tRNA(Gly) + 123 Lys-tRNA(Lys) + 77 Phe-tRNA(Phe) + 75 Pro-tRNA(Pro) + 121 Ser-tRNA(Ser) + 55 Thr-tRNA(Thr) + 85 Asp-tRNA(Asp) + 74 s_0428 + 114 s_0748 => 5898 H+ + 2949 ADP + 5898 phosphate + 2949 GDP + 84 tRNA(Val), cytoplasmic + 93 tRNA(Ile), cytoplasmic + 133 tRNA(Leu), cytoplasmic + 13 tRNA(Trp), cytoplasmic + 31 tRNA(Met), cytoplasmic + 5 tRNA(Cys), cytoplasmic + 36 tRNA(His), cytoplasmic + 57 tRNA(Tyr), cytoplasmic + 79 tRNA(Ala), cytoplasmic + 73 tRNA(Asn), cytoplasmic + 62 tRNA(Gln), cytoplasmic + 84 tRNA(Gly), cytoplasmic + 123 tRNA(Lys), cytoplasmic + 77 tRNA(Phe), cytoplasmic + 75 tRNA(Pro), cytoplasmic + 121 tRNA(Ser), cytoplasmic + 55 tRNA(Thr), cytoplasmic + 85 tRNA(Asp), cytoplasmic + 74 s_1583 + 114 s_1591 + KLMA 40274 peptide in the cytoplasm. r_KLMA_40274_peptide_translation, no gene assigned.
- 1605 ATP + 3210 H2O + 1605 GTP + 46 Val-tRNA(Val) + 53 Ile-tRNA(Ile) + 65 Leu-tRNA(Leu) + 14 Trp-tRNA(Trp) + 12 Met-tRNA(Met) + 5 Cys-tRNA(Cys) + 21 His-tRNA(His) + 21 Tyr-tRNA(Tyr) + 45 Ala-tRNA(Ala) + 38 Asn-tRNA(Asn) + 16 Gln-tRNA(Gln) + 40 Gly-tRNA(Gly) + 63 Lys-tRNA(Lys) + 23 Phe-tRNA(Phe) + 51 Pro-tRNA(Pro) + 64 Ser-tRNA(Ser) + 40 Thr-tRNA(Thr) + 60 Asp-tRNA(Asp) + 42 s_0428 + 83 s_0748 => 3210 H+ + 1605 ADP + 3210 phosphate + 1605 GDP + 46 tRNA(Val), cytoplasmic + 53 tRNA(Ile), cytoplasmic + 65 tRNA(Leu), cytoplasmic + 14 tRNA(Trp), cytoplasmic + 12 tRNA(Met), cytoplasmic + 5 tRNA(Cys), cytoplasmic + 21 tRNA(His), cytoplasmic + 21 tRNA(Tyr), cytoplasmic + 45 tRNA(Ala), cytoplasmic + 38 tRNA(Asn), cytoplasmic + 16 tRNA(Gln), cytoplasmic + 40 tRNA(Gly), cytoplasmic + 63 tRNA(Lys), cytoplasmic + 23 tRNA(Phe), cytoplasmic + 51 tRNA(Pro), cytoplasmic + 64 tRNA(Ser), cytoplasmic + 40 tRNA(Thr), cytoplasmic + 60 tRNA(Asp), cytoplasmic + 42 s_1583 + 83 s_1591 + KLMA 40302 peptide in the cytoplasm. r_KLMA_40302_peptide_translation, no gene assigned.
- 2433 ATP + 4866 H2O + 2433 GTP + 70 Val-tRNA(Val) + 89 Ile-tRNA(Ile) + 137 Leu-tRNA(Leu) + 7 Trp-tRNA(Trp) + 21 Met-tRNA(Met) + 15 Cys-tRNA(Cys) + 18 His-tRNA(His) + 31 Tyr-tRNA(Tyr) + 91 Ala-tRNA(Ala) + 61 Asn-tRNA(Asn) + 41 Gln-tRNA(Gln) + 48 Gly-tRNA(Gly) + 96 Lys-tRNA(Lys) + 47 Phe-tRNA(Phe) + 52 Pro-tRNA(Pro) + 111 Ser-tRNA(Ser) + 68 Thr-tRNA(Thr) + 70 Asp-tRNA(Asp) + 51 s_0428 + 92 s_0748 => 4866 H+ + 2433 ADP + 4866 phosphate + 2433 GDP + 70 tRNA(Val), cytoplasmic + 89 tRNA(Ile), cytoplasmic + 137 tRNA(Leu), cytoplasmic + 7 tRNA(Trp), cytoplasmic + 21 tRNA(Met), cytoplasmic + 15 tRNA(Cys), cytoplasmic + 18 tRNA(His), cytoplasmic + 31 tRNA(Tyr), cytoplasmic + 91 tRNA(Ala), cytoplasmic + 61 tRNA(Asn), cytoplasmic + 41 tRNA(Gln), cytoplasmic + 48 tRNA(Gly), cytoplasmic + 96 tRNA(Lys), cytoplasmic + 47 tRNA(Phe), cytoplasmic + 52 tRNA(Pro), cytoplasmic + 111 tRNA(Ser), cytoplasmic + 68 tRNA(Thr), cytoplasmic + 70 tRNA(Asp), cytoplasmic + 51 s_1583 + 92 s_1591 + KLMA 40328 peptide in the cytoplasm. r_KLMA_40328_peptide_translation, no gene assigned.
- 825 ATP + 1650 H2O + 825 GTP + 30 Val-tRNA(Val) + 24 Ile-tRNA(Ile) + 39 Leu-tRNA(Leu) + 7 Trp-tRNA(Trp) + 7 Met-tRNA(Met) + 5 Cys-tRNA(Cys) + 15 His-tRNA(His) + 10 Tyr-tRNA(Tyr) + 14 Ala-tRNA(Ala) + 20 Asn-tRNA(Asn) + 13 Gln-tRNA(Gln) + 26 Gly-tRNA(Gly) + 41 Lys-tRNA(Lys) + 14 Phe-tRNA(Phe) + 9 Pro-tRNA(Pro) + 30 Ser-tRNA(Ser) + 17 Thr-tRNA(Thr) + 27 Asp-tRNA(Asp) + 20 s_0428 + 44 s_0748 => 1650 H+ + 825 ADP + 1650 phosphate + 825 GDP + 30 tRNA(Val), cytoplasmic + 24 tRNA(Ile), cytoplasmic + 39 tRNA(Leu), cytoplasmic + 7 tRNA(Trp), cytoplasmic + 7 tRNA(Met), cytoplasmic + 5 tRNA(Cys), cytoplasmic + 15 tRNA(His), cytoplasmic + 10 tRNA(Tyr), cytoplasmic + 14 tRNA(Ala), cytoplasmic + 20 tRNA(Asn), cytoplasmic + 13 tRNA(Gln), cytoplasmic + 26 tRNA(Gly), cytoplasmic + 41 tRNA(Lys), cytoplasmic + 14 tRNA(Phe), cytoplasmic + 9 tRNA(Pro), cytoplasmic + 30 tRNA(Ser), cytoplasmic + 17 tRNA(Thr), cytoplasmic + 27 tRNA(Asp), cytoplasmic + 20 s_1583 + 44 s_1591 + KLMA 40369 peptide in the cytoplasm. r_KLMA_40369_peptide_translation, no gene assigned.
- 569 ATP + 1138 H2O + 569 GTP + 20 Val-tRNA(Val) + 12 Ile-tRNA(Ile) + 30 Leu-tRNA(Leu) + Trp-tRNA(Trp) + 4 Met-tRNA(Met) + Cys-tRNA(Cys) + 9 His-tRNA(His) + 8 Tyr-tRNA(Tyr) + 17 Ala-tRNA(Ala) + 11 Asn-tRNA(Asn) + 19 Gln-tRNA(Gln) + 13 Gly-tRNA(Gly) + 17 Lys-tRNA(Lys) + 13 Phe-tRNA(Phe) + 15 Pro-tRNA(Pro) + 15 Ser-tRNA(Ser) + 17 Thr-tRNA(Thr) + 16 Asp-tRNA(Asp) + 25 s_0428 + 21 s_0748 => 1138 H+ + 569 ADP + 1138 phosphate + 569 GDP + 20 tRNA(Val), cytoplasmic + 12 tRNA(Ile), cytoplasmic + 30 tRNA(Leu), cytoplasmic + tRNA(Trp), cytoplasmic + 4 tRNA(Met), cytoplasmic + tRNA(Cys), cytoplasmic + 9 tRNA(His), cytoplasmic + 8 tRNA(Tyr), cytoplasmic + 17 tRNA(Ala), cytoplasmic + 11 tRNA(Asn), cytoplasmic + 19 tRNA(Gln), cytoplasmic + 13 tRNA(Gly), cytoplasmic + 17 tRNA(Lys), cytoplasmic + 13 tRNA(Phe), cytoplasmic + 15 tRNA(Pro), cytoplasmic + 15 tRNA(Ser), cytoplasmic + 17 tRNA(Thr), cytoplasmic + 16 tRNA(Asp), cytoplasmic + 25 s_1583 + 21 s_1591 + KLMA 40375 peptide in the cytoplasm. r_KLMA_40375_peptide_translation, no gene assigned.
- 287 ATP + 574 H2O + 287 GTP + 14 Val-tRNA(Val) + 6 Ile-tRNA(Ile) + 12 Leu-tRNA(Leu) + 3 Met-tRNA(Met) + His-tRNA(His) + 8 Tyr-tRNA(Tyr) + 17 Ala-tRNA(Ala) + 8 Asn-tRNA(Asn) + 3 Gln-tRNA(Gln) + 5 Gly-tRNA(Gly) + 21 Lys-tRNA(Lys) + 2 Phe-tRNA(Phe) + 6 Pro-tRNA(Pro) + 7 Ser-tRNA(Ser) + 12 Thr-tRNA(Thr) + 6 Asp-tRNA(Asp) + 7 s_0428 + 5 s_0748 => 574 H+ + 287 ADP + 574 phosphate + 287 GDP + 14 tRNA(Val), cytoplasmic + 6 tRNA(Ile), cytoplasmic + 12 tRNA(Leu), cytoplasmic + 3 tRNA(Met), cytoplasmic + tRNA(His), cytoplasmic + 8 tRNA(Tyr), cytoplasmic + 17 tRNA(Ala), cytoplasmic + 8 tRNA(Asn), cytoplasmic + 3 tRNA(Gln), cytoplasmic + 5 tRNA(Gly), cytoplasmic + 21 tRNA(Lys), cytoplasmic + 2 tRNA(Phe), cytoplasmic + 6 tRNA(Pro), cytoplasmic + 7 tRNA(Ser), cytoplasmic + 12 tRNA(Thr), cytoplasmic + 6 tRNA(Asp), cytoplasmic + 7 s_1583 + 5 s_1591 + KLMA 40393 peptide in the cytoplasm. r_KLMA_40393_peptide_translation, no gene assigned.
- 273 ATP + 546 H2O + 273 GTP + 13 Val-tRNA(Val) + 4 Ile-tRNA(Ile) + 9 Leu-tRNA(Leu) + 2 Met-tRNA(Met) + His-tRNA(His) + 4 Tyr-tRNA(Tyr) + 15 Ala-tRNA(Ala) + 6 Asn-tRNA(Asn) + 5 Gln-tRNA(Gln) + 10 Gly-tRNA(Gly) + 18 Lys-tRNA(Lys) + 7 Phe-tRNA(Phe) + 3 Pro-tRNA(Pro) + 8 Ser-tRNA(Ser) + 4 Thr-tRNA(Thr) + 6 Asp-tRNA(Asp) + 14 s_0428 + 7 s_0748 => 546 H+ + 273 ADP + 546 phosphate + 273 GDP + 13 tRNA(Val), cytoplasmic + 4 tRNA(Ile), cytoplasmic + 9 tRNA(Leu), cytoplasmic + 2 tRNA(Met), cytoplasmic + tRNA(His), cytoplasmic + 4 tRNA(Tyr), cytoplasmic + 15 tRNA(Ala), cytoplasmic + 6 tRNA(Asn), cytoplasmic + 5 tRNA(Gln), cytoplasmic + 10 tRNA(Gly), cytoplasmic + 18 tRNA(Lys), cytoplasmic + 7 tRNA(Phe), cytoplasmic + 3 tRNA(Pro), cytoplasmic + 8 tRNA(Ser), cytoplasmic + 4 tRNA(Thr), cytoplasmic + 6 tRNA(Asp), cytoplasmic + 14 s_1583 + 7 s_1591 + KLMA 40405 peptide in the cytoplasm. r_KLMA_40405_peptide_translation, no gene assigned.
- 1393 ATP + 2786 H2O + 1393 GTP + 32 Val-tRNA(Val) + 24 Ile-tRNA(Ile) + 44 Leu-tRNA(Leu) + 3 Trp-tRNA(Trp) + 18 Met-tRNA(Met) + 10 Cys-tRNA(Cys) + 43 His-tRNA(His) + 21 Tyr-tRNA(Tyr) + 40 Ala-tRNA(Ala) + 59 Asn-tRNA(Asn) + 48 Gln-tRNA(Gln) + 36 Gly-tRNA(Gly) + 51 Lys-tRNA(Lys) + 21 Phe-tRNA(Phe) + 32 Pro-tRNA(Pro) + 75 Ser-tRNA(Ser) + 33 Thr-tRNA(Thr) + 42 Asp-tRNA(Asp) + 26 s_0428 + 38 s_0748 => 2786 H+ + 1393 ADP + 2786 phosphate + 1393 GDP + 32 tRNA(Val), cytoplasmic + 24 tRNA(Ile), cytoplasmic + 44 tRNA(Leu), cytoplasmic + 3 tRNA(Trp), cytoplasmic + 18 tRNA(Met), cytoplasmic + 10 tRNA(Cys), cytoplasmic + 43 tRNA(His), cytoplasmic + 21 tRNA(Tyr), cytoplasmic + 40 tRNA(Ala), cytoplasmic + 59 tRNA(Asn), cytoplasmic + 48 tRNA(Gln), cytoplasmic + 36 tRNA(Gly), cytoplasmic + 51 tRNA(Lys), cytoplasmic + 21 tRNA(Phe), cytoplasmic + 32 tRNA(Pro), cytoplasmic + 75 tRNA(Ser), cytoplasmic + 33 tRNA(Thr), cytoplasmic + 42 tRNA(Asp), cytoplasmic + 26 s_1583 + 38 s_1591 + KLMA 40415 peptide in the cytoplasm. r_KLMA_40415_peptide_translation, no gene assigned.
- 891 ATP + 1782 H2O + 891 GTP + 36 Val-tRNA(Val) + 26 Ile-tRNA(Ile) + 45 Leu-tRNA(Leu) + 6 Trp-tRNA(Trp) + 6 Met-tRNA(Met) + 4 Cys-tRNA(Cys) + 10 His-tRNA(His) + 17 Tyr-tRNA(Tyr) + 22 Ala-tRNA(Ala) + 24 Asn-tRNA(Asn) + 12 Gln-tRNA(Gln) + 25 Gly-tRNA(Gly) + 33 Lys-tRNA(Lys) + 10 Phe-tRNA(Phe) + 14 Pro-tRNA(Pro) + 49 Ser-tRNA(Ser) + 27 Thr-tRNA(Thr) + 35 Asp-tRNA(Asp) + 21 s_0428 + 23 s_0748 => 1782 H+ + 891 ADP + 1782 phosphate + 891 GDP + 36 tRNA(Val), cytoplasmic + 26 tRNA(Ile), cytoplasmic + 45 tRNA(Leu), cytoplasmic + 6 tRNA(Trp), cytoplasmic + 6 tRNA(Met), cytoplasmic + 4 tRNA(Cys), cytoplasmic + 10 tRNA(His), cytoplasmic + 17 tRNA(Tyr), cytoplasmic + 22 tRNA(Ala), cytoplasmic + 24 tRNA(Asn), cytoplasmic + 12 tRNA(Gln), cytoplasmic + 25 tRNA(Gly), cytoplasmic + 33 tRNA(Lys), cytoplasmic + 10 tRNA(Phe), cytoplasmic + 14 tRNA(Pro), cytoplasmic + 49 tRNA(Ser), cytoplasmic + 27 tRNA(Thr), cytoplasmic + 35 tRNA(Asp), cytoplasmic + 21 s_1583 + 23 s_1591 + KLMA 40422 peptide in the cytoplasm. r_KLMA_40422_peptide_translation, no gene assigned.
- 873 ATP + 1746 H2O + 873 GTP + 30 Val-tRNA(Val) + 33 Ile-tRNA(Ile) + 40 Leu-tRNA(Leu) + 2 Trp-tRNA(Trp) + 13 Met-tRNA(Met) + 6 Cys-tRNA(Cys) + 8 His-tRNA(His) + 6 Tyr-tRNA(Tyr) + 38 Ala-tRNA(Ala) + 12 Asn-tRNA(Asn) + 20 Gln-tRNA(Gln) + 26 Gly-tRNA(Gly) + 32 Lys-tRNA(Lys) + 14 Phe-tRNA(Phe) + 18 Pro-tRNA(Pro) + 26 Ser-tRNA(Ser) + 32 Thr-tRNA(Thr) + 19 Asp-tRNA(Asp) + 30 s_0428 + 31 s_0748 => 1746 H+ + 873 ADP + 1746 phosphate + 873 GDP + 30 tRNA(Val), cytoplasmic + 33 tRNA(Ile), cytoplasmic + 40 tRNA(Leu), cytoplasmic + 2 tRNA(Trp), cytoplasmic + 13 tRNA(Met), cytoplasmic + 6 tRNA(Cys), cytoplasmic + 8 tRNA(His), cytoplasmic + 6 tRNA(Tyr), cytoplasmic + 38 tRNA(Ala), cytoplasmic + 12 tRNA(Asn), cytoplasmic + 20 tRNA(Gln), cytoplasmic + 26 tRNA(Gly), cytoplasmic + 32 tRNA(Lys), cytoplasmic + 14 tRNA(Phe), cytoplasmic + 18 tRNA(Pro), cytoplasmic + 26 tRNA(Ser), cytoplasmic + 32 tRNA(Thr), cytoplasmic + 19 tRNA(Asp), cytoplasmic + 30 s_1583 + 31 s_1591 + KLMA 40430 peptide in the cytoplasm. r_KLMA_40430_peptide_translation, no gene assigned.
- 391 ATP + 782 H2O + 391 GTP + 9 Val-tRNA(Val) + 12 Ile-tRNA(Ile) + 12 Leu-tRNA(Leu) + Trp-tRNA(Trp) + 4 Met-tRNA(Met) + 4 His-tRNA(His) + 6 Ala-tRNA(Ala) + 12 Asn-tRNA(Asn) + 18 Gln-tRNA(Gln) + 10 Gly-tRNA(Gly) + 30 Lys-tRNA(Lys) + 7 Phe-tRNA(Phe) + 3 Pro-tRNA(Pro) + 23 Ser-tRNA(Ser) + 7 Thr-tRNA(Thr) + 17 Asp-tRNA(Asp) + 9 s_0428 + 11 s_0748 => 782 H+ + 391 ADP + 782 phosphate + 391 GDP + 9 tRNA(Val), cytoplasmic + 12 tRNA(Ile), cytoplasmic + 12 tRNA(Leu), cytoplasmic + tRNA(Trp), cytoplasmic + 4 tRNA(Met), cytoplasmic + 4 tRNA(His), cytoplasmic + 6 tRNA(Ala), cytoplasmic + 12 tRNA(Asn), cytoplasmic + 18 tRNA(Gln), cytoplasmic + 10 tRNA(Gly), cytoplasmic + 30 tRNA(Lys), cytoplasmic + 7 tRNA(Phe), cytoplasmic + 3 tRNA(Pro), cytoplasmic + 23 tRNA(Ser), cytoplasmic + 7 tRNA(Thr), cytoplasmic + 17 tRNA(Asp), cytoplasmic + 9 s_1583 + 11 s_1591 + KLMA 40431 peptide in the cytoplasm. r_KLMA_40431_peptide_translation, no gene assigned.
- 1033 ATP + 2066 H2O + 1033 GTP + 40 Val-tRNA(Val) + 29 Ile-tRNA(Ile) + 46 Leu-tRNA(Leu) + 6 Trp-tRNA(Trp) + 15 Met-tRNA(Met) + 15 Cys-tRNA(Cys) + 13 His-tRNA(His) + 17 Tyr-tRNA(Tyr) + 30 Ala-tRNA(Ala) + 24 Asn-tRNA(Asn) + 32 Gln-tRNA(Gln) + 16 Gly-tRNA(Gly) + 30 Lys-tRNA(Lys) + 17 Phe-tRNA(Phe) + 17 Pro-tRNA(Pro) + 32 Ser-tRNA(Ser) + 30 Thr-tRNA(Thr) + 36 Asp-tRNA(Asp) + 29 s_0428 + 42 s_0748 => 2066 H+ + 1033 ADP + 2066 phosphate + 1033 GDP + 40 tRNA(Val), cytoplasmic + 29 tRNA(Ile), cytoplasmic + 46 tRNA(Leu), cytoplasmic + 6 tRNA(Trp), cytoplasmic + 15 tRNA(Met), cytoplasmic + 15 tRNA(Cys), cytoplasmic + 13 tRNA(His), cytoplasmic + 17 tRNA(Tyr), cytoplasmic + 30 tRNA(Ala), cytoplasmic + 24 tRNA(Asn), cytoplasmic + 32 tRNA(Gln), cytoplasmic + 16 tRNA(Gly), cytoplasmic + 30 tRNA(Lys), cytoplasmic + 17 tRNA(Phe), cytoplasmic + 17 tRNA(Pro), cytoplasmic + 32 tRNA(Ser), cytoplasmic + 30 tRNA(Thr), cytoplasmic + 36 tRNA(Asp), cytoplasmic + 29 s_1583 + 42 s_1591 + KLMA 40432 peptide in the cytoplasm. r_KLMA_40432_peptide_translation, no gene assigned.
- 537 ATP + 1074 H2O + 537 GTP + 18 Val-tRNA(Val) + 14 Ile-tRNA(Ile) + 25 Leu-tRNA(Leu) + Trp-tRNA(Trp) + 7 Met-tRNA(Met) + 2 Cys-tRNA(Cys) + 5 His-tRNA(His) + 9 Tyr-tRNA(Tyr) + 24 Ala-tRNA(Ala) + 7 Asn-tRNA(Asn) + 11 Gln-tRNA(Gln) + 22 Gly-tRNA(Gly) + 14 Lys-tRNA(Lys) + 8 Phe-tRNA(Phe) + 3 Pro-tRNA(Pro) + 25 Ser-tRNA(Ser) + 15 Thr-tRNA(Thr) + 11 Asp-tRNA(Asp) + 11 s_0428 + 36 s_0748 => 1074 H+ + 537 ADP + 1074 phosphate + 537 GDP + 18 tRNA(Val), cytoplasmic + 14 tRNA(Ile), cytoplasmic + 25 tRNA(Leu), cytoplasmic + tRNA(Trp), cytoplasmic + 7 tRNA(Met), cytoplasmic + 2 tRNA(Cys), cytoplasmic + 5 tRNA(His), cytoplasmic + 9 tRNA(Tyr), cytoplasmic + 24 tRNA(Ala), cytoplasmic + 7 tRNA(Asn), cytoplasmic + 11 tRNA(Gln), cytoplasmic + 22 tRNA(Gly), cytoplasmic + 14 tRNA(Lys), cytoplasmic + 8 tRNA(Phe), cytoplasmic + 3 tRNA(Pro), cytoplasmic + 25 tRNA(Ser), cytoplasmic + 15 tRNA(Thr), cytoplasmic + 11 tRNA(Asp), cytoplasmic + 11 s_1583 + 36 s_1591 + KLMA 40435 peptide in the cytoplasm. r_KLMA_40435_peptide_translation, no gene assigned.
- 409 ATP + 818 H2O + 409 GTP + 15 Val-tRNA(Val) + 7 Ile-tRNA(Ile) + 29 Leu-tRNA(Leu) + Trp-tRNA(Trp) + 2 Met-tRNA(Met) + Cys-tRNA(Cys) + 3 His-tRNA(His) + 5 Tyr-tRNA(Tyr) + 18 Ala-tRNA(Ala) + 9 Asn-tRNA(Asn) + 8 Gln-tRNA(Gln) + 7 Gly-tRNA(Gly) + 22 Lys-tRNA(Lys) + 15 Phe-tRNA(Phe) + 10 Pro-tRNA(Pro) + 9 Ser-tRNA(Ser) + 9 Thr-tRNA(Thr) + 7 Asp-tRNA(Asp) + 14 s_0428 + 13 s_0748 => 818 H+ + 409 ADP + 818 phosphate + 409 GDP + 15 tRNA(Val), cytoplasmic + 7 tRNA(Ile), cytoplasmic + 29 tRNA(Leu), cytoplasmic + tRNA(Trp), cytoplasmic + 2 tRNA(Met), cytoplasmic + tRNA(Cys), cytoplasmic + 3 tRNA(His), cytoplasmic + 5 tRNA(Tyr), cytoplasmic + 18 tRNA(Ala), cytoplasmic + 9 tRNA(Asn), cytoplasmic + 8 tRNA(Gln), cytoplasmic + 7 tRNA(Gly), cytoplasmic + 22 tRNA(Lys), cytoplasmic + 15 tRNA(Phe), cytoplasmic + 10 tRNA(Pro), cytoplasmic + 9 tRNA(Ser), cytoplasmic + 9 tRNA(Thr), cytoplasmic + 7 tRNA(Asp), cytoplasmic + 14 s_1583 + 13 s_1591 + KLMA 40443 peptide in the cytoplasm. r_KLMA_40443_peptide_translation, no gene assigned.
- 837 ATP + 1674 H2O + 837 GTP + 26 Val-tRNA(Val) + 18 Ile-tRNA(Ile) + 27 Leu-tRNA(Leu) + Trp-tRNA(Trp) + 5 Met-tRNA(Met) + Cys-tRNA(Cys) + His-tRNA(His) + 11 Tyr-tRNA(Tyr) + 26 Ala-tRNA(Ala) + 11 Asn-tRNA(Asn) + 10 Gln-tRNA(Gln) + 24 Gly-tRNA(Gly) + 52 Lys-tRNA(Lys) + 11 Phe-tRNA(Phe) + 26 Pro-tRNA(Pro) + 23 Ser-tRNA(Ser) + 19 Thr-tRNA(Thr) + 43 Asp-tRNA(Asp) + 10 s_0428 + 73 s_0748 => 1674 H+ + 837 ADP + 1674 phosphate + 837 GDP + 26 tRNA(Val), cytoplasmic + 18 tRNA(Ile), cytoplasmic + 27 tRNA(Leu), cytoplasmic + tRNA(Trp), cytoplasmic + 5 tRNA(Met), cytoplasmic + tRNA(Cys), cytoplasmic + tRNA(His), cytoplasmic + 11 tRNA(Tyr), cytoplasmic + 26 tRNA(Ala), cytoplasmic + 11 tRNA(Asn), cytoplasmic + 10 tRNA(Gln), cytoplasmic + 24 tRNA(Gly), cytoplasmic + 52 tRNA(Lys), cytoplasmic + 11 tRNA(Phe), cytoplasmic + 26 tRNA(Pro), cytoplasmic + 23 tRNA(Ser), cytoplasmic + 19 tRNA(Thr), cytoplasmic + 43 tRNA(Asp), cytoplasmic + 10 s_1583 + 73 s_1591 + KLMA 40444 peptide in the cytoplasm. r_KLMA_40444_peptide_translation, no gene assigned.
- 231 ATP + 462 H2O + 231 GTP + 13 Val-tRNA(Val) + 5 Ile-tRNA(Ile) + 9 Leu-tRNA(Leu) + Trp-tRNA(Trp) + 4 Met-tRNA(Met) + 3 His-tRNA(His) + 2 Tyr-tRNA(Tyr) + 8 Ala-tRNA(Ala) + 4 Asn-tRNA(Asn) + 2 Gln-tRNA(Gln) + 6 Gly-tRNA(Gly) + 14 Lys-tRNA(Lys) + 4 Phe-tRNA(Phe) + 5 Pro-tRNA(Pro) + 4 Ser-tRNA(Ser) + 4 Thr-tRNA(Thr) + 7 Asp-tRNA(Asp) + 11 s_0428 + 9 s_0748 => 462 H+ + 231 ADP + 462 phosphate + 231 GDP + 13 tRNA(Val), cytoplasmic + 5 tRNA(Ile), cytoplasmic + 9 tRNA(Leu), cytoplasmic + tRNA(Trp), cytoplasmic + 4 tRNA(Met), cytoplasmic + 3 tRNA(His), cytoplasmic + 2 tRNA(Tyr), cytoplasmic + 8 tRNA(Ala), cytoplasmic + 4 tRNA(Asn), cytoplasmic + 2 tRNA(Gln), cytoplasmic + 6 tRNA(Gly), cytoplasmic + 14 tRNA(Lys), cytoplasmic + 4 tRNA(Phe), cytoplasmic + 5 tRNA(Pro), cytoplasmic + 4 tRNA(Ser), cytoplasmic + 4 tRNA(Thr), cytoplasmic + 7 tRNA(Asp), cytoplasmic + 11 s_1583 + 9 s_1591 + KLMA 40452 peptide in the cytoplasm. r_KLMA_40452_peptide_translation, no gene assigned.
- 1559 ATP + 3118 H2O + 1559 GTP + 51 Val-tRNA(Val) + 60 Ile-tRNA(Ile) + 80 Leu-tRNA(Leu) + Trp-tRNA(Trp) + 18 Met-tRNA(Met) + 11 Cys-tRNA(Cys) + 9 His-tRNA(His) + 14 Tyr-tRNA(Tyr) + 60 Ala-tRNA(Ala) + 31 Asn-tRNA(Asn) + 18 Gln-tRNA(Gln) + 52 Gly-tRNA(Gly) + 53 Lys-tRNA(Lys) + 23 Phe-tRNA(Phe) + 42 Pro-tRNA(Pro) + 70 Ser-tRNA(Ser) + 40 Thr-tRNA(Thr) + 49 Asp-tRNA(Asp) + 38 s_0428 + 59 s_0748 => 3118 H+ + 1559 ADP + 3118 phosphate + 1559 GDP + 51 tRNA(Val), cytoplasmic + 60 tRNA(Ile), cytoplasmic + 80 tRNA(Leu), cytoplasmic + tRNA(Trp), cytoplasmic + 18 tRNA(Met), cytoplasmic + 11 tRNA(Cys), cytoplasmic + 9 tRNA(His), cytoplasmic + 14 tRNA(Tyr), cytoplasmic + 60 tRNA(Ala), cytoplasmic + 31 tRNA(Asn), cytoplasmic + 18 tRNA(Gln), cytoplasmic + 52 tRNA(Gly), cytoplasmic + 53 tRNA(Lys), cytoplasmic + 23 tRNA(Phe), cytoplasmic + 42 tRNA(Pro), cytoplasmic + 70 tRNA(Ser), cytoplasmic + 40 tRNA(Thr), cytoplasmic + 49 tRNA(Asp), cytoplasmic + 38 s_1583 + 59 s_1591 + KLMA 40465 peptide in the cytoplasm. r_KLMA_40465_peptide_translation, no gene assigned.
- 525 ATP + 1050 H2O + 525 GTP + 24 Val-tRNA(Val) + 15 Ile-tRNA(Ile) + 25 Leu-tRNA(Leu) + 2 Trp-tRNA(Trp) + 4 Met-tRNA(Met) + Cys-tRNA(Cys) + 11 His-tRNA(His) + 7 Tyr-tRNA(Tyr) + 14 Ala-tRNA(Ala) + 10 Asn-tRNA(Asn) + 3 Gln-tRNA(Gln) + 24 Gly-tRNA(Gly) + 24 Lys-tRNA(Lys) + 10 Phe-tRNA(Phe) + 13 Pro-tRNA(Pro) + 7 Ser-tRNA(Ser) + 16 Thr-tRNA(Thr) + 16 Asp-tRNA(Asp) + 25 s_0428 + 11 s_0748 => 1050 H+ + 525 ADP + 1050 phosphate + 525 GDP + 24 tRNA(Val), cytoplasmic + 15 tRNA(Ile), cytoplasmic + 25 tRNA(Leu), cytoplasmic + 2 tRNA(Trp), cytoplasmic + 4 tRNA(Met), cytoplasmic + tRNA(Cys), cytoplasmic + 11 tRNA(His), cytoplasmic + 7 tRNA(Tyr), cytoplasmic + 14 tRNA(Ala), cytoplasmic + 10 tRNA(Asn), cytoplasmic + 3 tRNA(Gln), cytoplasmic + 24 tRNA(Gly), cytoplasmic + 24 tRNA(Lys), cytoplasmic + 10 tRNA(Phe), cytoplasmic + 13 tRNA(Pro), cytoplasmic + 7 tRNA(Ser), cytoplasmic + 16 tRNA(Thr), cytoplasmic + 16 tRNA(Asp), cytoplasmic + 25 s_1583 + 11 s_1591 + KLMA 40482 peptide in the cytoplasm. r_KLMA_40482_peptide_translation, no gene assigned.
- 499 ATP + 998 H2O + 499 GTP + 18 Val-tRNA(Val) + 16 Ile-tRNA(Ile) + 22 Leu-tRNA(Leu) + 7 Met-tRNA(Met) + Cys-tRNA(Cys) + 4 His-tRNA(His) + 3 Tyr-tRNA(Tyr) + 19 Ala-tRNA(Ala) + 17 Asn-tRNA(Asn) + 14 Gln-tRNA(Gln) + 14 Gly-tRNA(Gly) + 10 Lys-tRNA(Lys) + 12 Phe-tRNA(Phe) + 9 Pro-tRNA(Pro) + 19 Ser-tRNA(Ser) + 15 Thr-tRNA(Thr) + 12 Asp-tRNA(Asp) + 14 s_0428 + 23 s_0748 => 998 H+ + 499 ADP + 998 phosphate + 499 GDP + 18 tRNA(Val), cytoplasmic + 16 tRNA(Ile), cytoplasmic + 22 tRNA(Leu), cytoplasmic + 7 tRNA(Met), cytoplasmic + tRNA(Cys), cytoplasmic + 4 tRNA(His), cytoplasmic + 3 tRNA(Tyr), cytoplasmic + 19 tRNA(Ala), cytoplasmic + 17 tRNA(Asn), cytoplasmic + 14 tRNA(Gln), cytoplasmic + 14 tRNA(Gly), cytoplasmic + 10 tRNA(Lys), cytoplasmic + 12 tRNA(Phe), cytoplasmic + 9 tRNA(Pro), cytoplasmic + 19 tRNA(Ser), cytoplasmic + 15 tRNA(Thr), cytoplasmic + 12 tRNA(Asp), cytoplasmic + 14 s_1583 + 23 s_1591 + KLMA 40493 peptide in the cytoplasm. r_KLMA_40493_peptide_translation, no gene assigned.
- 1549 ATP + 3098 H2O + 1549 GTP + 48 Val-tRNA(Val) + 51 Ile-tRNA(Ile) + 108 Leu-tRNA(Leu) + 5 Trp-tRNA(Trp) + 16 Met-tRNA(Met) + 10 Cys-tRNA(Cys) + 12 His-tRNA(His) + 23 Tyr-tRNA(Tyr) + 34 Ala-tRNA(Ala) + 37 Asn-tRNA(Asn) + 34 Gln-tRNA(Gln) + 21 Gly-tRNA(Gly) + 55 Lys-tRNA(Lys) + 23 Phe-tRNA(Phe) + 41 Pro-tRNA(Pro) + 69 Ser-tRNA(Ser) + 60 Thr-tRNA(Thr) + 43 Asp-tRNA(Asp) + 26 s_0428 + 58 s_0748 => 3098 H+ + 1549 ADP + 3098 phosphate + 1549 GDP + 48 tRNA(Val), cytoplasmic + 51 tRNA(Ile), cytoplasmic + 108 tRNA(Leu), cytoplasmic + 5 tRNA(Trp), cytoplasmic + 16 tRNA(Met), cytoplasmic + 10 tRNA(Cys), cytoplasmic + 12 tRNA(His), cytoplasmic + 23 tRNA(Tyr), cytoplasmic + 34 tRNA(Ala), cytoplasmic + 37 tRNA(Asn), cytoplasmic + 34 tRNA(Gln), cytoplasmic + 21 tRNA(Gly), cytoplasmic + 55 tRNA(Lys), cytoplasmic + 23 tRNA(Phe), cytoplasmic + 41 tRNA(Pro), cytoplasmic + 69 tRNA(Ser), cytoplasmic + 60 tRNA(Thr), cytoplasmic + 43 tRNA(Asp), cytoplasmic + 26 s_1583 + 58 s_1591 + KLMA 40500 peptide in the cytoplasm. r_KLMA_40500_peptide_translation, no gene assigned.
- 1093 ATP + 2186 H2O + 1093 GTP + 39 Val-tRNA(Val) + 44 Ile-tRNA(Ile) + 51 Leu-tRNA(Leu) + 7 Trp-tRNA(Trp) + 6 Met-tRNA(Met) + 3 Cys-tRNA(Cys) + 8 His-tRNA(His) + 10 Tyr-tRNA(Tyr) + 24 Ala-tRNA(Ala) + 42 Asn-tRNA(Asn) + 26 Gln-tRNA(Gln) + 17 Gly-tRNA(Gly) + 43 Lys-tRNA(Lys) + 22 Phe-tRNA(Phe) + 16 Pro-tRNA(Pro) + 56 Ser-tRNA(Ser) + 30 Thr-tRNA(Thr) + 40 Asp-tRNA(Asp) + 16 s_0428 + 46 s_0748 => 2186 H+ + 1093 ADP + 2186 phosphate + 1093 GDP + 39 tRNA(Val), cytoplasmic + 44 tRNA(Ile), cytoplasmic + 51 tRNA(Leu), cytoplasmic + 7 tRNA(Trp), cytoplasmic + 6 tRNA(Met), cytoplasmic + 3 tRNA(Cys), cytoplasmic + 8 tRNA(His), cytoplasmic + 10 tRNA(Tyr), cytoplasmic + 24 tRNA(Ala), cytoplasmic + 42 tRNA(Asn), cytoplasmic + 26 tRNA(Gln), cytoplasmic + 17 tRNA(Gly), cytoplasmic + 43 tRNA(Lys), cytoplasmic + 22 tRNA(Phe), cytoplasmic + 16 tRNA(Pro), cytoplasmic + 56 tRNA(Ser), cytoplasmic + 30 tRNA(Thr), cytoplasmic + 40 tRNA(Asp), cytoplasmic + 16 s_1583 + 46 s_1591 + KLMA 40503 peptide in the cytoplasm. r_KLMA_40503_peptide_translation, no gene assigned.
- 1885 ATP + 3770 H2O + 1885 GTP + 62 Val-tRNA(Val) + 62 Ile-tRNA(Ile) + 84 Leu-tRNA(Leu) + 10 Trp-tRNA(Trp) + 11 Met-tRNA(Met) + 8 Cys-tRNA(Cys) + 21 His-tRNA(His) + 22 Tyr-tRNA(Tyr) + 59 Ala-tRNA(Ala) + 59 Asn-tRNA(Asn) + 29 Gln-tRNA(Gln) + 71 Gly-tRNA(Gly) + 67 Lys-tRNA(Lys) + 50 Phe-tRNA(Phe) + 27 Pro-tRNA(Pro) + 89 Ser-tRNA(Ser) + 61 Thr-tRNA(Thr) + 60 Asp-tRNA(Asp) + 45 s_0428 + 45 s_0748 => 3770 H+ + 1885 ADP + 3770 phosphate + 1885 GDP + 62 tRNA(Val), cytoplasmic + 62 tRNA(Ile), cytoplasmic + 84 tRNA(Leu), cytoplasmic + 10 tRNA(Trp), cytoplasmic + 11 tRNA(Met), cytoplasmic + 8 tRNA(Cys), cytoplasmic + 21 tRNA(His), cytoplasmic + 22 tRNA(Tyr), cytoplasmic + 59 tRNA(Ala), cytoplasmic + 59 tRNA(Asn), cytoplasmic + 29 tRNA(Gln), cytoplasmic + 71 tRNA(Gly), cytoplasmic + 67 tRNA(Lys), cytoplasmic + 50 tRNA(Phe), cytoplasmic + 27 tRNA(Pro), cytoplasmic + 89 tRNA(Ser), cytoplasmic + 61 tRNA(Thr), cytoplasmic + 60 tRNA(Asp), cytoplasmic + 45 s_1583 + 45 s_1591 + KLMA 40522 peptide in the cytoplasm. r_KLMA_40522_peptide_translation, no gene assigned.
- 353 ATP + 706 H2O + 353 GTP + 17 Val-tRNA(Val) + 9 Ile-tRNA(Ile) + 13 Leu-tRNA(Leu) + 2 Trp-tRNA(Trp) + 6 Met-tRNA(Met) + 3 Cys-tRNA(Cys) + 4 His-tRNA(His) + 3 Tyr-tRNA(Tyr) + 9 Ala-tRNA(Ala) + 11 Asn-tRNA(Asn) + 17 Gln-tRNA(Gln) + 11 Gly-tRNA(Gly) + 8 Lys-tRNA(Lys) + 10 Phe-tRNA(Phe) + 9 Pro-tRNA(Pro) + 14 Ser-tRNA(Ser) + 11 Thr-tRNA(Thr) + 10 Asp-tRNA(Asp) + 5 s_0428 + 4 s_0748 => 706 H+ + 353 ADP + 706 phosphate + 353 GDP + 17 tRNA(Val), cytoplasmic + 9 tRNA(Ile), cytoplasmic + 13 tRNA(Leu), cytoplasmic + 2 tRNA(Trp), cytoplasmic + 6 tRNA(Met), cytoplasmic + 3 tRNA(Cys), cytoplasmic + 4 tRNA(His), cytoplasmic + 3 tRNA(Tyr), cytoplasmic + 9 tRNA(Ala), cytoplasmic + 11 tRNA(Asn), cytoplasmic + 17 tRNA(Gln), cytoplasmic + 11 tRNA(Gly), cytoplasmic + 8 tRNA(Lys), cytoplasmic + 10 tRNA(Phe), cytoplasmic + 9 tRNA(Pro), cytoplasmic + 14 tRNA(Ser), cytoplasmic + 11 tRNA(Thr), cytoplasmic + 10 tRNA(Asp), cytoplasmic + 5 s_1583 + 4 s_1591 + KLMA 40530 peptide in the cytoplasm. r_KLMA_40530_peptide_translation, no gene assigned.
- 365 ATP + 730 H2O + 365 GTP + 17 Val-tRNA(Val) + 9 Ile-tRNA(Ile) + 17 Leu-tRNA(Leu) + Trp-tRNA(Trp) + 7 Met-tRNA(Met) + Cys-tRNA(Cys) + 7 His-tRNA(His) + 8 Tyr-tRNA(Tyr) + 12 Ala-tRNA(Ala) + 5 Asn-tRNA(Asn) + 7 Gln-tRNA(Gln) + 12 Gly-tRNA(Gly) + 13 Lys-tRNA(Lys) + 9 Phe-tRNA(Phe) + 8 Pro-tRNA(Pro) + 10 Ser-tRNA(Ser) + 10 Thr-tRNA(Thr) + 10 Asp-tRNA(Asp) + 9 s_0428 + 10 s_0748 => 730 H+ + 365 ADP + 730 phosphate + 365 GDP + 17 tRNA(Val), cytoplasmic + 9 tRNA(Ile), cytoplasmic + 17 tRNA(Leu), cytoplasmic + tRNA(Trp), cytoplasmic + 7 tRNA(Met), cytoplasmic + tRNA(Cys), cytoplasmic + 7 tRNA(His), cytoplasmic + 8 tRNA(Tyr), cytoplasmic + 12 tRNA(Ala), cytoplasmic + 5 tRNA(Asn), cytoplasmic + 7 tRNA(Gln), cytoplasmic + 12 tRNA(Gly), cytoplasmic + 13 tRNA(Lys), cytoplasmic + 9 tRNA(Phe), cytoplasmic + 8 tRNA(Pro), cytoplasmic + 10 tRNA(Ser), cytoplasmic + 10 tRNA(Thr), cytoplasmic + 10 tRNA(Asp), cytoplasmic + 9 s_1583 + 10 s_1591 + KLMA 40546 peptide in the cytoplasm. r_KLMA_40546_peptide_translation, no gene assigned.
- 2347 ATP + 4694 H2O + 2347 GTP + 52 Val-tRNA(Val) + 65 Ile-tRNA(Ile) + 89 Leu-tRNA(Leu) + 11 Trp-tRNA(Trp) + 30 Met-tRNA(Met) + 5 Cys-tRNA(Cys) + 21 His-tRNA(His) + 30 Tyr-tRNA(Tyr) + 67 Ala-tRNA(Ala) + 48 Asn-tRNA(Asn) + 35 Gln-tRNA(Gln) + 70 Gly-tRNA(Gly) + 128 Lys-tRNA(Lys) + 49 Phe-tRNA(Phe) + 48 Pro-tRNA(Pro) + 74 Ser-tRNA(Ser) + 66 Thr-tRNA(Thr) + 91 Asp-tRNA(Asp) + 67 s_0428 + 127 s_0748 => 4694 H+ + 2347 ADP + 4694 phosphate + 2347 GDP + 52 tRNA(Val), cytoplasmic + 65 tRNA(Ile), cytoplasmic + 89 tRNA(Leu), cytoplasmic + 11 tRNA(Trp), cytoplasmic + 30 tRNA(Met), cytoplasmic + 5 tRNA(Cys), cytoplasmic + 21 tRNA(His), cytoplasmic + 30 tRNA(Tyr), cytoplasmic + 67 tRNA(Ala), cytoplasmic + 48 tRNA(Asn), cytoplasmic + 35 tRNA(Gln), cytoplasmic + 70 tRNA(Gly), cytoplasmic + 128 tRNA(Lys), cytoplasmic + 49 tRNA(Phe), cytoplasmic + 48 tRNA(Pro), cytoplasmic + 74 tRNA(Ser), cytoplasmic + 66 tRNA(Thr), cytoplasmic + 91 tRNA(Asp), cytoplasmic + 67 s_1583 + 127 s_1591 + KLMA 40555 peptide in the cytoplasm. r_KLMA_40555_peptide_translation, no gene assigned.
- 437 ATP + 874 H2O + 437 GTP + 23 Val-tRNA(Val) + 8 Ile-tRNA(Ile) + 27 Leu-tRNA(Leu) + Trp-tRNA(Trp) + 6 Met-tRNA(Met) + 4 Cys-tRNA(Cys) + 2 His-tRNA(His) + 6 Tyr-tRNA(Tyr) + 12 Ala-tRNA(Ala) + 13 Asn-tRNA(Asn) + 8 Gln-tRNA(Gln) + 9 Gly-tRNA(Gly) + 29 Lys-tRNA(Lys) + 8 Phe-tRNA(Phe) + 9 Pro-tRNA(Pro) + 16 Ser-tRNA(Ser) + 8 Thr-tRNA(Thr) + 12 Asp-tRNA(Asp) + 8 s_0428 + 9 s_0748 => 874 H+ + 437 ADP + 874 phosphate + 437 GDP + 23 tRNA(Val), cytoplasmic + 8 tRNA(Ile), cytoplasmic + 27 tRNA(Leu), cytoplasmic + tRNA(Trp), cytoplasmic + 6 tRNA(Met), cytoplasmic + 4 tRNA(Cys), cytoplasmic + 2 tRNA(His), cytoplasmic + 6 tRNA(Tyr), cytoplasmic + 12 tRNA(Ala), cytoplasmic + 13 tRNA(Asn), cytoplasmic + 8 tRNA(Gln), cytoplasmic + 9 tRNA(Gly), cytoplasmic + 29 tRNA(Lys), cytoplasmic + 8 tRNA(Phe), cytoplasmic + 9 tRNA(Pro), cytoplasmic + 16 tRNA(Ser), cytoplasmic + 8 tRNA(Thr), cytoplasmic + 12 tRNA(Asp), cytoplasmic + 8 s_1583 + 9 s_1591 + KLMA 40558 peptide in the cytoplasm. r_KLMA_40558_peptide_translation, no gene assigned.